Pathway: Ascorbate and aldarate metabolism - Mesomycoplasma hyopneumoniae 168
KEGG pathway mhn00053
Organism: Mesomycoplasma hyopneumoniae 168 (Prokaryotes > Bacteria > Mycoplasmatota > Mesomycoplasma)
The steps and any description are KEGG's general ones. This genome's genes are matched to them by orthology.
Class: Metabolism > Carbohydrate metabolism

## Ascorbate degradation, ascorbate => D-xylulose-5P (module M00550, partly present)
(1) Ascorbate => L-Ascorbate 6-phosphate. Protein N(pi)-phospho-L-histidine + Ascorbate <=> Protein histidine + L-Ascorbate 6-phosphate (R07671, EC 2.7.1.194). Catalysed by ascorbate PTS system EIIA or EIIAB component: sgaA (MHP168_422), MHP168_565; ascorbate PTS system EIIB component: sgaB (MHP168_421), MHP168_564; ascorbate PTS system EIIC component: ulaA (MHP168_420), ulaA (MHP168_563).
(2) L-Ascorbate 6-phosphate => 3-Dehydro-L-gulonate 6-phosphate. Reaction R07677. No gene is listed for this step.
(3) 3-Dehydro-L-gulonate 6-phosphate => L-Xylulose 5-phosphate. 3-Dehydro-L-gulonate 6-phosphate + H+ <=> L-Xylulose 5-phosphate + CO2 (R07125, EC 4.1.1.85). Catalysed by 3-dehydro-L-gulonate-6-phosphate decarboxylase: ulaD (MHP168_450).
(4) L-Xylulose 5-phosphate => L-Ribulose 5-phosphate. L-Ribulose 5-phosphate <=> L-Xylulose 5-phosphate (R03244, EC 5.1.3.22). Catalysed by L-ribulose-5-phosphate 3-epimerase: sgaU (MHP168_449).
(5) L-Ribulose 5-phosphate <=> D-Xylulose 5-phosphate (R05850, EC 5.1.3.4). Catalysed by L-ribulose-5-phosphate 4-epimerase: araD (MHP168_448).
